LF_bin_28_pep (JianfengLiu1/Biohydrogen_GEMs_iMeta): Transport, extracellular
Organism: an organism or community that the file does not name
25 reactions and 6 genes.
The model file names no subsystems; reactions are grouped by the subsystem or pathway that their identifiers have in BiGG, VMH, KEGG or MetaCyc, so a group may be only a fragment of its pathway.

1. Acetaldehyde reversible transport
   Acetaldehyde [extracellular space] <-> Acetaldehyde [cytosol]
   Genes: none (spontaneous)

2. Alanine-Sodium symporter
   L-Alanine [extracellular space] + Sodium [extracellular space] -> L-Alanine [cytosol] + Sodium [cytosol]
   Genes: LF_bin_28_GM000699

3. Benzoate transport (diffusion)
   Benzoate [extracellular space] <-> Benzoate [cytosol]
   Genes: none (spontaneous)

4. CO2 transporter via diffusion
   CO2 [extracellular space] <-> CO2 [cytosol]
   Genes: none (spontaneous)

5. Cytidine transport in via sodium symport
   Cytidine [extracellular space] + Sodium [extracellular space] -> Cytidine [cytosol] + Sodium [cytosol]
   Genes: LF_bin_28_GM000339

6. Deoxycytidine transport in via proton symport
   Deoxycytidine [extracellular space] + H+ [extracellular space] -> Deoxycytidine [cytosol] + H+ [cytosol]
   Genes: LF_bin_28_GM000339

7. Iron  II  transport
   Fe2+ [extracellular space] -> Fe2+ [cytosol]
   Genes: LF_bin_28_GM000555

8. D-glucose transport in via proton symport
   D-Glucose [extracellular space] + H+ [extracellular space] -> D-Glucose [cytosol] + H+ [cytosol]
   Genes: LF_bin_28_GM000348

9. Glycine transport via sodium symport
   Glycine [extracellular space] + Sodium [extracellular space] -> Glycine [cytosol] + Sodium [cytosol]
   Genes: LF_bin_28_GM000699

10. Guanine transport
   Guanine [extracellular space] <-> Guanine [cytosol]
   Genes: LF_bin_28_GM000313

11. H2O transport via diffusion
   H2O [extracellular space] <-> H2O [cytosol]
   Genes: none (spontaneous)

12. Maltose transport in via proton symport
   H+ [extracellular space] + Maltose [extracellular space] -> H+ [cytosol] + Maltose [cytosol]

13. Sodium proton antiporter  HNA is 11
   H+ [extracellular space] + Sodium [cytosol] -> H+ [cytosol] + Sodium [extracellular space]
   Genes: LF_bin_28_GM000677

14. Nmntp
   H+ [extracellular space] + NMN [extracellular space] -> H+ [cytosol] + NMN [cytosol]

15. Putrescine/ornithine antiporter
   Ornithine [cytosol] + Putrescine [extracellular space] <-> Ornithine [extracellular space] + Putrescine [cytosol]

16. Spermidine transport in via proton antiport
   H+ [extracellular space] + Spermidine [cytosol] -> H+ [cytosol] + Spermidine [extracellular space]

17. Thymidine transport in via sodium symport
   Sodium [extracellular space] + Thymidine [extracellular space] -> Sodium [cytosol] + Thymidine [cytosol]
   Genes: LF_bin_28_GM000339

18. Thiamine transport in via proton symport
   H+ [extracellular space] + Thiamin [extracellular space] -> H+ [cytosol] + Thiamin [cytosol]

19. Thymine reversible transport via facilated diffusion
   Thymine [extracellular space] <-> Thymine [cytosol]
   Genes: LF_bin_28_GM000313

20. Uracil transport via facilated diffusion
   Uracil [extracellular space] <-> Uracil [cytosol]
   Genes: LF_bin_28_GM000313

21. Uridine transport in via proton symport
   H+ [extracellular space] + Uridine [extracellular space] -> H+ [cytosol] + Uridine [cytosol]
   Genes: LF_bin_28_GM000339

Boundary reactions, extracellular space, both ways: L-Arginine; Nicotinate; Nitric oxide; Octadecenoate (n-C18:1).

Genes: LF_bin_28_GM000699, LF_bin_28_GM000339, LF_bin_28_GM000555, LF_bin_28_GM000348, LF_bin_28_GM000313, LF_bin_28_GM000677